One subsystem of AGORA2 Vibrio furnissii NCTC 11218, a genome-scale metabolic model of Vibrio furnissii NCTC 11218, version 2.01: 18 reactions and 21 genes.

- ATP + 5-Phospho-alpha-D-ribose 1-diphosphate -> Diphosphate + 1-(5-Phosphoribosyl)-ATP in the cytosol. ATP phosphoribosyltransferase (EC 2.4.2.17), encoded by 903510.3.peg.1529 or 903510.3.peg.1534.
- H2O + 1-(5-Phosphoribosyl)-ATP -> H+ + Diphosphate + 1-(5-Phosphoribosyl)-AMP in the cytosol. phosphoribosyl-ATP pyrophosphatase (EC 3.6.1.31), encoded by g.3645.peg.170 and g.3645.peg.170.
- H2O + 1-(5-Phosphoribosyl)-AMP -> 1-(5-Phosphoribosyl)-5-[(5-phosphoribosylamino)methylideneamino]imidazole-4-carboxamide in the cytosol. phosphoribosyl-AMP cyclohydrolase (EC 3.5.4.19), encoded by g.3645.peg.170 and g.3645.peg.170.
- 1-(5-Phosphoribosyl)-5-[(5-phosphoribosylamino)methylideneamino]imidazole-4-carboxamide <-> 5-[(5-phospho-1-deoxyribulos-1-ylamino)methylideneamino]-1-(5-phosphoribosyl)imidazole-4-carboxamide in the cytosol. 1-(5-phosphoribosyl)-5-[(5-phosphoribosylamino)methylideneamino)imidazole-4-carboxamide isomerase (EC 5.3.1.16), encoded by g.3645.peg.389.
- L-glutamine + 5-[(5-phospho-1-deoxyribulos-1-ylamino)methylideneamino]-1-(5-phosphoribosyl)imidazole-4-carboxamide -> 5-Amino-1-(5-Phospho-D-ribosyl)imidazole-4-carboxamide + D-erythro-1-(Imidazol-4-yl)glycerol 3-phosphate + L-glutamate + H+ in the cytosol. Imidazole-glycerol-3-phosphate synthase (EC 2.4.2.-), encoded by 903510.3.peg.1533.
- D-erythro-1-(Imidazol-4-yl)glycerol 3-phosphate -> H2O + 3-(Imidazol-4-yl)-2-oxopropyl phosphate in the cytosol. imidazoleglycerol-phosphate dehydratase (EC 4.2.1.19), encoded by 903510.3.peg.1532.
- 2-Oxoglutarate + L-Histidinol phosphate <-> L-glutamate + 3-(Imidazol-4-yl)-2-oxopropyl phosphate in the cytosol. Histidinol-phosphate aminotransferase (EC 2.6.1.9), encoded by 903510.3.peg.1531 or 903510.3.peg.3879.
- H2O + L-Histidinol phosphate -> L-Histidinol + phosphate in the cytosol. histidinol-phosphatase (EC 3.1.3.15), encoded by 903510.3.peg.1532.
- H2O + L-Histidinol + 2 NAD+ -> 3 H+ + L-histidine + 2 NADH in the cytosol. histidinol dehydrogenase (EC 1.1.1.23), encoded by 903510.3.peg.1530 or 903510.3.peg.1536.
- L-histidine -> Ammonium + Urocanate in the cytosol. Histidase (EC 4.3.1.3), encoded by g.3645.peg.1682.
- H2O + Urocanate -> 4-Imidazolone-5-propanoate in the cytosol. Urocanase (EC 4.2.1.49), encoded by g.3645.peg.1722.
- 4-Imidazolone-5-propanoate + H2O -> N-Formimidoyl-L-glutamate + H+ in the cytosol. Imidazolonepropionase (EC 3.5.2.7), encoded by g.3645.peg.1993 or (g.3645.peg.3616 or g.3645.peg.2067).
- N-Formimidoyl-L-glutamate + H2O + H+ -> Formamide + L-glutamate in the cytosol. formimidoylglutamase (EC 3.5.3.8), encoded by g.3645.peg.1280 or g.3645.peg.4484.
- N-Formimidoyl-L-glutamate + H+ + 5,6,7,8-Tetrahydrofolate -> 5-Formiminotetrahydrofolate + L-glutamate in the cytosol. Glutamate Formimidoyltransferase (EC 2.1.2.5, 4.3.1.4), no gene assigned.
- H+ + L-histidine -> CO2 + Histamine in the cytosol. Histidine Decarboxylase (EC 4.1.1.22, 4.1.1.28), encoded by g.3645.peg.4340.
- L-Histidinol + NAD+ <-> H+ + L-Histidinal + NADH in the cytosol. L-histidinol:NAD+ oxidoreductase, encoded by g.3645.peg.60 or g.3645.peg.60.
- H2O + L-Histidinal + NAD+ -> 2 H+ + L-histidine + NADH in the cytosol. L-histidinal:NAD+ oxidoreductase, encoded by g.3645.peg.60 or g.3645.peg.60.
- H2O + imidazole-4-acetaldehyde + NAD+ -> 2 H+ + imidazol-4-ylacetate + NADH in the cytosol. Imidazole Acetaldeyde Dehydrogenase (EC 1.2.1.3), encoded by g.3645.peg.3812 or g.3645.peg.2198.

Genes: 903510.3.peg.1529, 903510.3.peg.1534, g.3645.peg.1280, g.3645.peg.4484, g.3645.peg.1682, g.3645.peg.4340, 903510.3.peg.1530, 903510.3.peg.1536, g.3645.peg.60, 903510.3.peg.1532, 903510.3.peg.1531, 903510.3.peg.3879, 903510.3.peg.1533, g.3645.peg.3812, g.3645.peg.2198, g.3645.peg.1993, g.3645.peg.3616, g.3645.peg.2067, g.3645.peg.170, g.3645.peg.389, g.3645.peg.1722

Subsystem: Histidine metabolism